# Homologous recombination - Lacticaseibacillus paracasei subsp. paracasei
KEGG pathway lpap03440
Organism: Lacticaseibacillus paracasei subsp. paracasei (Prokaryotes > Bacteria > Bacilli > Lacticaseibacillus)
Projected from a reference pathway through KEGG orthologs, so not all of it need apply to this organism.
Class: Genetic Information Processing > Replication and repair

Homologous recombination (HR) is essential for the accurate repair of DNA double-strand breaks (DSBs), potentially lethal lesions. HR takes place in the late S-G2 phase of the cell cycle and involves the generation of a single-stranded region of DNA, followed by strand invasion, formation of a Holliday junction, DNA synthesis using the intact strand as a template, branch migration and resolution. It is investigated that RecA/Rad51 family proteins play a central role. The breast cancer susceptibility protein Brca2 and the RecQ helicase BLM (Bloom syndrome mutated) are tumor suppressors that maintain genome integrity, at least in part, through HR.

Genes:
- LBPC_1481: single-stranded DNA-specific exonuclease [K07462; EC 3.1.-.-]
- LBPC_0009: single-stranded DNA-binding protein [K03111]
- LBPC_0011: single-stranded DNA-binding protein [K03111]
- LBPC_2412: hypothetical protein [K03111]
- LBPC_0004: recombination protein RecF [K03629]
- LBPC_1437: DNA repair protein RecO [K03584]
- LBPC_2192: recombination protein RecR [K06187]
- LBPC_0863: recombinase RecA [K03553]
- LBPC_2594: recombinase RecA [K03553]
- LBPC_1630: DNA polymerase I [K02335; EC 2.7.7.7]
- LBPC_0696: Holliday junction DNA helicase RuvA [K03550]
- LBPC_0697: Holliday junction DNA helicase RuvB [K03551; EC 5.6.2.4]
- LBPC_1538: DNA helicase RecG [K03655; EC 5.6.2.4]
- LBPC_1228: exodeoxyribonuclease V alpha subunit [K03581; EC 3.1.11.5]
- LBPC_2024: helicase [K03581; EC 3.1.11.5]
- LBPC_1285: DNA polymerase III alpha subunit [K02337; EC 2.7.7.7]
- LBPC_1500: DNA polymerase III alpha subunit [K03763; EC 2.7.7.7]
- LBPC_0002: DNA-directed DNA polymerase III beta subunit [K02338; EC 2.7.7.7]
- LBPC_2194: DNA polymerase III gamma and tau subunits [K02343; EC 2.7.7.7]
- LBPC_1254: DNA polymerase III delta subunit [K02340; EC 2.7.7.7]
- LBPC_2188: DNA polymerase III delta' subunit [K02341; EC 2.7.7.7]
- LBPC_0939: DNA polymerase III epsilon subunit [K02342; EC 2.7.7.7]
- LBPC_1550: primosomal protein N' [K04066; EC 5.6.2.4]
